Cofactor and Prosthetic Group Biosynthesis in Salmonella enterica subsp. enterica serovar Typhimurium str. LT2
Subsystem of salmonella_gem (brianjamesschmidt/gim3e), a genome-scale metabolic model of Salmonella enterica subsp. enterica serovar Typhimurium str. LT2. It holds 177 reactions and 153 genes.

1. 4 amino 4 deoxychorismate synthase, EC 2.6.1.85
   chorismate + L-Glutamine => 4-amino-4-deoxychorismate + L-Glutamate  (cytoplasm)
   Genes: pabA [STM3469] and pabB [STM1824]

2. 4 aminobenzoate synthase, EC 4.1.3.38
   4-amino-4-deoxychorismate => 4-Aminobenzoate + H + Pyruvate  (cytoplasm)
   Genes: pabC [STM1198]

3. dihydropteroate synthase, EC 2.5.1.15
   6-hydroxymethyl-dihydropterin-pyrophosphate + 4-Aminobenzoate => Dihydropteroate + Diphosphate  (cytoplasm)
   Genes: folP [STM3295]

4. dihydrofolate synthase, EC 6.3.2.12, 6.3.2.17
   Dihydropteroate + ATP + L-Glutamate => H + ADP + Phosphate + 7-8-Dihydrofolate  (cytoplasm)
   Genes: folC [STM2365]

5. dihydrofolate reductase, EC 1.5.1.3
   H + Nicotinamide-adenine-dinucleotide-phosphate--reduced + 7-8-Dihydrofolate <=> Nicotinamide-adenine-dinucleotide-phosphate + 5-6-7-8-Tetrahydrofolate  (cytoplasm)
   Genes: folA [STM0087]

6. glutathione oxidoreductase, EC 1.8.1.7
   Nicotinamide-adenine-dinucleotide-phosphate--reduced + Oxidized-glutathione + H <=> Nicotinamide-adenine-dinucleotide-phosphate + 2 Reduced-glutathione  (cytoplasm)
   Genes: gor [STM3597]

7. formaldehyde glutathione ligase spontaneous, EC 4.4.1.22
   Formaldehyde + Reduced-glutathione <=> hydroxymethylglutathione  (cytoplasm)
   Genes: none (spontaneous)

8. formaldehyde dehydrogenase, EC 1.1.1, 1.1.1.284
   Nicotinamide-adenine-dinucleotide + hydroxymethylglutathione <=> Nicotinamide-adenine-dinucleotide--reduced + S-Formylglutathione + H  (cytoplasm)
   Genes: STM1627

9. S Formylglutathione hydralase, EC 3.1.2.12
   H2O + S-Formylglutathione => H + Reduced-glutathione + Formate  (cytoplasm)
   Genes: yeiG [STM2194]

10. Biotin sulfoxide reductase
   Nicotinamide-adenine-dinucleotide--reduced + H + d-biotin-d-sulfoxide => Biotin + H2O + Nicotinamide-adenine-dinucleotide  (cytoplasm)
   Genes: bisC [STM3644]

11. 4 amino 2 methyl 5 phosphomethylpyrimidine synthetase
   H2O + Nicotinamide-adenine-dinucleotide + 5-amino-1-5-phospho-D-ribosyl-imidazole => Nicotinamide-adenine-dinucleotide--reduced + 3 H + 2 Formate + 4-Amino-2-methyl-5-phosphomethylpyrimidine  (cytoplasm)
   Genes: thiC [STM4164]

12. phosphomethylpyrimidine kinase, EC 2.7.4.7
   ATP + 4-Amino-2-methyl-5-phosphomethylpyrimidine => ADP + 2-Methyl-4-amino-5-hydroxymethylpyrimidine-diphosphate  (cytoplasm)
   Genes: thiD [STM2146]

13. 2 Methyl 4 amino 5 hydroxymethylpyrimidine diphosphatase
   H2O + 2-Methyl-4-amino-5-hydroxymethylpyrimidine-diphosphate => 4-Amino-2-methyl-5-phosphomethylpyrimidine + H + Phosphate  (cytoplasm)
   Genes: cof [STM0457] or ymfB [STM1235]

14. thiamine phosphate diphosphorylase, EC 2.5.1.3
   2-Methyl-4-amino-5-hydroxymethylpyrimidine-diphosphate + H + 4-Methyl-5-2-phosphoethyl-thiazole => Diphosphate + Thiamin-monophosphate  (cytoplasm)
   Genes: thiE [STM4163]

15. thiamine phosphate kinase, EC 2.7.4.16
   Thiamin-monophosphate + ATP => ADP + Thiamine-diphosphate  (cytoplasm)
   Genes: thiL [STM0419]

16. 2 oxoglutarate decarboxylase, EC 4.1.1.71
   H + Thiamine-diphosphate + 2-Oxoglutarate => Succinate-semialdehyde-thiamin-diphosphate-anion + CO2  (cytoplasm)
   Genes: menD [STM2309]

17. 2 succinyl 6 hydroxy 2 4 cyclohexadiene 1 carboxylate synthase
   Succinate-semialdehyde-thiamin-diphosphate-anion + Isochorismate => 2-Succinyl-6-hydroxy-2-4-cyclohexadiene-1-carboxylate + Pyruvate + Thiamine-diphosphate  (cytoplasm)
   Genes: menD [STM2309]

18. O succinylbenzoate CoA synthase, EC 4.2.1.113
   2-Succinyl-6-hydroxy-2-4-cyclohexadiene-1-carboxylate => H2O + o-Succinylbenzoate  (cytoplasm)
   Genes: menC [STM2306]

19. o succinylbenzoate CoA ligase, EC 6.2.1.26
   o-Succinylbenzoate + ATP + Coenzyme-A => Diphosphate + O-Succinylbenzoyl-CoA + AMP  (cytoplasm)
   Genes: menE [STM2305]

20. naphthoate synthase, EC 4.1.3.36
   O-Succinylbenzoyl-CoA => 1-4-Dihydroxy-2-naphthoate + Coenzyme-A  (cytoplasm)
   Genes: menB [STM2307]

21. acyl carrier protein synthase, EC 2.7.8.7
   apoprotein-acyl-carrier-protein + Coenzyme-A => Adenosine-3-5-bisphosphate + H + acyl-carrier-protein  (cytoplasm)
   Genes: acpS [STM2577] or acpT [STM3583]

22. 8 amino 7 oxononanoate synthase, EC 2.3.1.47
   Pimeloyl-CoA + H + L-Alanine <=> 8-Amino-7-oxononanoate + CO2 + Coenzyme-A  (cytoplasm)
   Genes: bioF [STM0795]

23. adenosylmethionine 8 amino 7 oxononanoate transaminase, EC 2.6.1.62
   8-Amino-7-oxononanoate + S-Adenosyl-L-methionine <=> 7-8-Diaminononanoate + S-Adenosyl-4-methylthio-2-oxobutanoate  (cytoplasm)
   Genes: bioA [STM0793]

24. dethiobiotin synthase, EC 6.3.3.3
   ATP + CO2 + 7-8-Diaminononanoate => 3 H + ADP + Dethiobiotin + Phosphate  (cytoplasm)
   Genes: bioD [STM0797] or ynfK [STM1489]

25. Biotin synthase, EC 2.8.1.6
   S-Adenosyl-L-methionine + Dethiobiotin + Sulfur => 5-Deoxyadenosine + H + Biotin + L-Methionine  (cytoplasm)
   Genes: bioB [STM0794]

26. 5 deoxyadenosine nuclosidase
   5-Deoxyadenosine + H2O => 5-deoxyribose + Adenine  (cytoplasm)
   Genes: pfs [STM0207]

27. 1 4 dihydroxy 2 naphthoate octaprenyltransferase, EC 2.5.1.74
   H + all-trans-Octaprenyl-diphosphate + 1-4-Dihydroxy-2-naphthoate => Diphosphate + CO2 + 2-Demethylmenaquinol-8  (cytoplasm)
   Genes: menA [STM4090]

28. S adenosylmethione2 demthylmenaquinole methyltransferase menaquinone 8, EC 2.1.1.163
   S-Adenosyl-L-methionine + 2-Demethylmenaquinol-8 => S-Adenosyl-L-homocysteine + H + Menaquinol-8  (cytoplasm)
   Genes: ubiE [STM3970]

29. 1 deoxy D xylulose 5 phosphate synthase, EC 2.2.1.7
   H + Pyruvate + Glyceraldehyde-3-phosphate => CO2 + 1-deoxy-D-xylulose-5-phosphate  (cytoplasm)
   Genes: dxs [STM0422]

30. 1 deoxy D xylulose reductoisomerase, EC 1.1.1.267
   1-deoxy-D-xylulose-5-phosphate + H + Nicotinamide-adenine-dinucleotide-phosphate--reduced => Nicotinamide-adenine-dinucleotide-phosphate + 2-C-methyl-D-erythritol-4-phosphate  (cytoplasm)
   Genes: dxr [STM0220]

31. 2 C methyl D erythritol 4 phosphate cytidylyltransferase, EC 2.7.7.60
   H + CTP + 2-C-methyl-D-erythritol-4-phosphate => Diphosphate + 4-cytidine-5-diphospho-2-C-methyl-D-erythritol  (cytoplasm)
   Genes: ispD [STM2930]

32. 4 cytidine 5 diphospho 2 C methyl D erythritol kinase, EC 2.7.1.148
   4-cytidine-5-diphospho-2-C-methyl-D-erythritol + ATP => 2-phospho-4-cytidine-5-diphospho-2-C-methyl-D-erythritol + H + ADP  (cytoplasm)
   Genes: ipk [STM1779]

33. 2 C methyl D erythritol 2 4 cyclodiphosphate synthase, EC 4.6.1.12
   2-phospho-4-cytidine-5-diphospho-2-C-methyl-D-erythritol => 2-C-methyl-D-erythritol-2-4-cyclodiphosphate + CMP  (cytoplasm)
   Genes: ispF [STM2929]

34. 2C methyl D erythritol 2 4 cyclodiphosphate dehydratase
   Nicotinamide-adenine-dinucleotide--reduced + 2-C-methyl-D-erythritol-2-4-cyclodiphosphate => 1-hydroxy-2-methyl-2-E-butenyl-4-diphosphate + Nicotinamide-adenine-dinucleotide + H2O  (cytoplasm)
   Genes: gcpE [STM2523]

35. 1 hydroxy 2 methyl 2 E butenyl 4 diphosphate reductase dmpp, EC 1.17.1.2
   Nicotinamide-adenine-dinucleotide--reduced + H + 1-hydroxy-2-methyl-2-E-butenyl-4-diphosphate => Dimethylallyl-diphosphate + H2O + Nicotinamide-adenine-dinucleotide  (cytoplasm)
   Genes: lytB [STM0049]

36. dimethylallyltranstransferase, EC 2.5.1.1
   Isopentenyl-diphosphate + Dimethylallyl-diphosphate => Geranyl-diphosphate + Diphosphate  (cytoplasm)
   Genes: ispA [STM0423]

37. geranyltranstransferase, EC 2.5.1.10
   Isopentenyl-diphosphate + Geranyl-diphosphate => Farnesyl-diphosphate + Diphosphate  (cytoplasm)
   Genes: ispA [STM0423]

38. Heme O synthase, EC 2.5.1.-
   H2O + Farnesyl-diphosphate + Protoheme => Heme-O + Diphosphate  (cytoplasm)
   Genes: cyoE [STM0439]

39. Octaprenyl pyrophosphate synthase, EC 2.5.1.90
   5 Isopentenyl-diphosphate + Farnesyl-diphosphate => all-trans-Octaprenyl-diphosphate + 5 Diphosphate  (cytoplasm)
   Genes: ispB [STM3305]

40. Hydroxybenzoate octaprenyltransferase, EC 2.5.1.39
   4-Hydroxybenzoate + all-trans-Octaprenyl-diphosphate => 3-Octaprenyl-4-hydroxybenzoate + Diphosphate  (cytoplasm)
   Genes: ubiA [STM4234]

41. Octaprenyl hydroxybenzoate decarboxylase, EC 4.1.1.98
   3-Octaprenyl-4-hydroxybenzoate + H => 2-Octaprenylphenol + CO2  (cytoplasm)
   Genes: yigC [STM3978] or ubiX [STM2356]

42. 2 Octaprenylphenol hydroxylase
   2-Octaprenylphenol + 0.5 O2 => 2-Octaprenyl-6-hydroxyphenol  (cytoplasm)
   Genes: aarF [STM3972]

43. 2 octaprenyl 6 hydroxyphenol methylase, EC 2.1.1.222
   2-Octaprenyl-6-hydroxyphenol + S-Adenosyl-L-methionine => S-Adenosyl-L-homocysteine + H + 2-Octaprenyl-6-methoxyphenol  (cytoplasm)
   Genes: ubiG [STM2276]

44. 2 octaprenyl 6 methoxyphenol hydroxylase
   0.5 O2 + 2-Octaprenyl-6-methoxyphenol => 2-Octaprenyl-6-methoxy-1-4-benzoquinol  (cytoplasm)
   Genes: ubiH [STM3057]

45. 2 Octaprenyl 6 methoxy benzoquinol methylase, EC 2.1.1.201
   S-Adenosyl-L-methionine + 2-Octaprenyl-6-methoxy-1-4-benzoquinol => S-Adenosyl-L-homocysteine + 2-Octaprenyl-3-methyl-6-methoxy-1-4-benzoquinol + H  (cytoplasm)
   Genes: ubiE [STM3970]

46. 2 Octaprenyl 3 methyl 6 methoxy 1 4 benzoquinol hydroxylase
   0.5 O2 + 2-Octaprenyl-3-methyl-6-methoxy-1-4-benzoquinol => 2-Octaprenyl-3-methyl-5-hydroxy-6-methoxy-1-4-benzoquinol  (cytoplasm)
   Genes: ubiF [STM0671]

47. 3 Dimethylubiquinonol 3 methyltransferase, EC 2.1.1.64
   S-Adenosyl-L-methionine + 2-Octaprenyl-3-methyl-5-hydroxy-6-methoxy-1-4-benzoquinol => Ubiquinol-8 + H + S-Adenosyl-L-homocysteine  (cytoplasm)
   Genes: ubiG [STM2276]

48. 2 Octaprenyl 3 methyl 6 methoxy 1 4 benzoquinol hydroxylase anaerobic
   2 ATP + 2-Octaprenyl-3-methyl-6-methoxy-1-4-benzoquinol + 3 H2O + Nicotinamide-adenine-dinucleotide => Nicotinamide-adenine-dinucleotide--reduced + 3 H + 2 ADP + 2-Octaprenyl-3-methyl-5-hydroxy-6-methoxy-1-4-benzoquinol + 2 Phosphate  (cytoplasm)

49. FAD reductase, EC 1.5.1.36, 1.5.1.37, 1.5.1.45
   Nicotinamide-adenine-dinucleotide--reduced + Flavin-adenine-dinucleotide-oxidized + H => Nicotinamide-adenine-dinucleotide + Flavin-adenine-dinucleotide-reduced  (cytoplasm)
   Genes: ubiB [STM3979]

50. Fe III reduction
   Flavin-adenine-dinucleotide-reduced + 2 Fe3 => 2 Fe2 + Flavin-adenine-dinucleotide-oxidized + 2 H  (cytoplasm)
   Genes: ubiB [STM3979]

51. FAD reductase, EC 1.5.1.30, 1.5.1.45
   Flavin-adenine-dinucleotide-oxidized + H + Nicotinamide-adenine-dinucleotide-phosphate--reduced => Nicotinamide-adenine-dinucleotide-phosphate + Flavin-adenine-dinucleotide-reduced  (cytoplasm)
   Genes: cysI [STM2947] and cysJ [STM2948]

52. NADP phosphatase, EC 3.1.3.-, 3.1.3.1, 3.1.3.2
   H2O + Nicotinamide-adenine-dinucleotide-phosphate => Phosphate + Nicotinamide-adenine-dinucleotide  (cytoplasm)

53. 2 3 dihydro 2 3 dihydroxybenzoate dehydrogenase, EC 1.3.1.28
   Nicotinamide-adenine-dinucleotide + 2-3-Dihydro-2-3-dihydroxybenzoate => 2-3-Dihydroxybenzoate + Nicotinamide-adenine-dinucleotide--reduced + H  (cytoplasm)
   Genes: entA [STM0598]

54. 2 3 dihydroxybenzoate adenylate synthase, EC 2.7.7.58
   2-3-Dihydroxybenzoate + H + ATP => 2-3-Dihydroxybenzoyl-adenylate + Diphosphate  (cytoplasm)
   Genes: entE [STM0596]

55. enterochelin synthase
   3 L-seryl-AMP + 3 2-3-Dihydroxybenzoyl-adenylate => Enterochelin + 9 H + 6 AMP  (cytoplasm)
   Genes: entD [STM0584]

56. flavin reductase NAD, EC 1.5.1.36, 1.5.1.41
   Nicotinamide-adenine-dinucleotide--reduced + H + Riboflavin => Nicotinamide-adenine-dinucleotide + Reduced-riboflavin  (cytoplasm)
   Genes: ubiB [STM3979]

57. Erythrose 4 phosphate dehydrogenase, EC 1.2.1.72
   D-Erythrose-4-phosphate + H2O + Nicotinamide-adenine-dinucleotide => Nicotinamide-adenine-dinucleotide--reduced + 2 H + 4-Phospho-D-erythronate  (cytoplasm)
   Genes: epd [STM3070]

58. Erythronate 4 phosphate 4per dehydrogenase, EC 1.1.1.290
   4-Phospho-D-erythronate + Nicotinamide-adenine-dinucleotide <=> Nicotinamide-adenine-dinucleotide--reduced + 2-Oxo-3-hydroxy-4-phosphobutanoate + H  (cytoplasm)
   Genes: pdxB [STM2370]

59. FMN reductase, EC 1.5.1.-, 1.5.1.36, 1.5.1.39
   FMN + Nicotinamide-adenine-dinucleotide--reduced + H => Nicotinamide-adenine-dinucleotide + Reduced-FMN  (cytoplasm)
   Genes: ubiB [STM3979]

60. cob II yrinate a c diamide reductase
   2 Cob-II-yrinate-a-c-diamide + Reduced-FMN <=> 2 H + FMN + 2 Cob-I-yrinate-a-c-diamide  (cytoplasm)
   Genes: none (spontaneous)

61. cob I yrinate a c diamide adenosyltransferase 1
   H + Cob-I-yrinate-a-c-diamide + ATP <=> Inorganic-triphosphate + Adenosyl-cobyrinate-a-c-diamide  (cytoplasm)
   Genes: pduO [STM2050] or btuR [STM1718]

62. adenosylcobyric acid synthase
   Adenosyl-cobyrinate-a-c-diamide + 4 L-Glutamine + 4 ATP + 4 H2O => Adenosylcobyric-acid + 4 H + 4 Phosphate + 4 ADP + 4 L-Glutamate  (cytoplasm)
   Genes: cbiP [STM2019]

63. Adenosyl cobinamide phosphate synthase
   Adenosylcobyric-acid + ATP + D-1-Aminopropan-2-ol-O-phosphate => H + Phosphate + ADP + Adenosyl-cobinamide-phosphate  (cytoplasm)
   Genes: cibB [STM2034]

64. Adenosyl cobinamide phosphate guanyltransferase, EC 2.7.7.62
   H + Adenosyl-cobinamide-phosphate + GTP => Adenosine-GDP-cobinamide + Diphosphate  (cytoplasm)
   Genes: cobU [STM2018]

65. Adenosylcobalamin phosphate synthase
   N1-5-Phospho-alpha-D-ribosyl-5-6-dimethylbenzimidazole + Adenosine-GDP-cobinamide => H + GMP + Adenosylcobalamin-phosphate  (cytoplasm)
   Genes: cobS [STM2017]

66. Adenosylcobalamin phosphate phosphatase
   H2O [periplasm] + Adenosylcobalamin-phosphate [cytoplasm] => Phosphate [periplasm] + Adenosylcobalamin [cytoplasm]
   Genes: cobC [STM0643]

67. cob I alamin adenosyltransferase, EC 2.5.1.17
   H + Cob-I-alamin + ATP <=> Inorganic-triphosphate + Adenosylcobalamin  (cytoplasm)
   Genes: btuR [STM1718] or pduO [STM2050] or eutT [STM2467]

68. Cobinamide adenyltransferase, EC 2.5.1.17
   H + Cobinamide + ATP <=> Inorganic-triphosphate + Adenosyl-cobinamide  (cytoplasm)
   Genes: btuR [STM1718]

69. Adenosyl cobinamide kinase, EC 2.7.1.156
   Adenosyl-cobinamide + ATP => ADP + Adenosyl-cobinamide-phosphate + H  (cytoplasm)
   Genes: cobU [STM2018] or ycfN [STM1208]

70. gamma glutamylcysteine synthetase, EC 6.3.2.2
   L-Cysteine + ATP + L-Glutamate => H + gamma-L-Glutamyl-L-cysteine + Phosphate + ADP  (cytoplasm)
   Genes: gshA [STM2818]

71. glutathione synthetase, EC 6.3.2.3
   gamma-L-Glutamyl-L-cysteine + ATP + Glycine => H + ADP + Phosphate + Reduced-glutathione  (cytoplasm)
   Genes: gshB [STM3095]

72. Glutamyl tRNA synthetase, EC 6.1.1, 6.1.1.17, 6.1.1.24
   L-Glutamate + ATP + tRNA-Glu => Diphosphate + L-Glutamyl-tRNA-Glu + AMP  (cytoplasm)
   Genes: gltX [STM2415]

73. glutamyl tRNA reductase, EC 1.2.1.70
   H + L-Glutamyl-tRNA-Glu + Nicotinamide-adenine-dinucleotide-phosphate--reduced => L-Glutamate-1-semialdehyde + Nicotinamide-adenine-dinucleotide-phosphate + tRNA-Glu  (cytoplasm)
   Genes: hemA [STM1777]

74. glutamate 1 semialdehyde aminotransferase, EC 5.4.3.8
   L-Glutamate-1-semialdehyde <=> 5-Amino-4-oxopentanoate  (cytoplasm)
   Genes: hemL [STM0202]

75. porphobilinogen synthase, EC 4.2.1.24
   2 5-Amino-4-oxopentanoate => 2 H2O + H + Porphobilinogen  (cytoplasm)
   Genes: hemB [STM0372]

76. hydroxymethylbilane synthase, EC 2.5.1.61, 4.3.1.8
   H2O + 4 Porphobilinogen => 4 Ammonium + Hydroxymethylbilane  (cytoplasm)
   Genes: hemC [STM3938]

77. uroporphyrinogen III synthase, EC 4.2.1.75
   Hydroxymethylbilane => H2O + Uroporphyrinogen-III  (cytoplasm)
   Genes: hemD [STM3937]

78. uroporphyrinogen methyltransferase, EC 2.1.1.107
   2 S-Adenosyl-L-methionine + Uroporphyrinogen-III => dihydrosirohydrochlorin + H + 2 S-Adenosyl-L-homocysteine  (cytoplasm)
   Genes: hemX [STM3936] or cysG [STM3477]

79. sirohydrochlorin dehydrogenase NAD, EC 1.3.1.76
   Nicotinamide-adenine-dinucleotide + dihydrosirohydrochlorin => Nicotinamide-adenine-dinucleotide--reduced + H + sirohydrochlorin  (cytoplasm)
   Genes: cysG [STM3477]

80. 1 hydroxy 2 methyl 2 E butenyl 4 diphosphate reductase ipdp, EC 1.17.1.2
   Nicotinamide-adenine-dinucleotide--reduced + H + 1-hydroxy-2-methyl-2-E-butenyl-4-diphosphate => Isopentenyl-diphosphate + H2O + Nicotinamide-adenine-dinucleotide  (cytoplasm)
   Genes: lytB [STM0049]

81. isopentenyl diphosphate D isomerase, EC 5.3.3.2
   Isopentenyl-diphosphate <=> Dimethylallyl-diphosphate  (cytoplasm)
   Genes: idi [STM3039]

82. Undecaprenyl diphosphate synthase, EC 2.5.1, 2.5.1.31, 2.5.1.
   8 Isopentenyl-diphosphate + Farnesyl-diphosphate => Undecaprenyl-diphosphate + 8 Diphosphate  (cytoplasm)
   Genes: uppS [STM0221]

83. NAD diphosphatase, EC 3.6.1.22, 3.6.1.9
   H2O + Nicotinamide-adenine-dinucleotide => 2 H + NMN + AMP  (cytoplasm)
   Genes: lig [STM2427] or yjaD [STM4166]

84. nicotinamide nucleotide adenylyltransferase, EC 2.7.7.1, 2.7.7.18
   H + NMN + ATP => Nicotinamide-adenine-dinucleotide + Diphosphate  (cytoplasm)
   Genes: nadD [STM0645] or nadR [STM4580.S]

85. NAD kinase, EC 2.7.1.23
   Nicotinamide-adenine-dinucleotide + ATP => Nicotinamide-adenine-dinucleotide-phosphate + ADP + H  (cytoplasm)
   Genes: yfjB [STM2683]

86. NAD nucleosidase, EC 3.2.2.5, 3.2.2.6, 3.5.1.-
   H2O + Nicotinamide-adenine-dinucleotide => ADPribose + Nicotinamide + H  (cytoplasm)

87. nicotinamidase, EC 3.5.1.19
   H2O + Nicotinamide => Ammonium + Nicotinate  (cytoplasm)
   Genes: pncA [STM1293]

88. nicotinic acid mononucleotide pyrophosphorylase, EC 6.3.4.21
   ATP + Nicotinate + H2O + 5-Phospho-alpha-D-ribose-1-diphosphate => Phosphate + Diphosphate + ADP + Nicotinate-D-ribonucleotide  (cytoplasm)
   Genes: pncB [STM1004]

89. 2 octaprenyl 6 methoxyphenol hydroxylase anaerobic
   2-Octaprenyl-6-methoxyphenol + 2 ATP + 3 H2O + Nicotinamide-adenine-dinucleotide => 2-Octaprenyl-6-methoxy-1-4-benzoquinol + Nicotinamide-adenine-dinucleotide--reduced + 3 H + 2 ADP + 2 Phosphate  (cytoplasm)

90. 2 Octaprenylphenol hydroxylase anaerobic
   2-Octaprenylphenol + 2 ATP + 3 H2O + Nicotinamide-adenine-dinucleotide => 2-Octaprenyl-6-hydroxyphenol + 3 H + 2 ADP + 2 Phosphate + Nicotinamide-adenine-dinucleotide--reduced  (cytoplasm)

91. pyridoxine 5 phosphate oxidase anaerboic
   Nicotinamide-adenine-dinucleotide + Pyridoxine-5-phosphate => Nicotinamide-adenine-dinucleotide--reduced + H + Pyridoxal-5-phosphate  (cytoplasm)

92. D alanine transaminase
   Pyridoxal-5-phosphate + D-Alanine => Pyruvate + Pyridoxamine-5-phosphate  (cytoplasm)
   Genes: glyA [STM2555] or ltaA [STM0934]

93. hypothetical enyme, EC 3.1.3.74
   H2O + Pyridoxamine-5-phosphate => Phosphate + Pyridoxamine  (cytoplasm)

94. pyridoxamine kinase, EC 2.7.1.35
   Pyridoxamine + ATP => ADP + H + Pyridoxamine-5-phosphate  (cytoplasm)
   Genes: pdxK [STM2435]

95. pyridoxamine 5 phosphate oxidase, EC 1.4.3.5
   Pyridoxamine-5-phosphate + O2 + H2O => Ammonium + Hydrogen-peroxide + Pyridoxal-5-phosphate  (cytoplasm)
   Genes: pdxH [STM1448]

96. alanine transaminase
   Pyridoxal-5-phosphate + L-Alanine => Pyridoxamine-5-phosphate + Pyruvate  (cytoplasm)
   Genes: ltaA [STM0934] or glyA [STM2555]

97. Pyridoxal 5 phosphate phosphatase, EC 3.1.3.74
   H2O + Pyridoxal-5-phosphate => Phosphate + Pyridoxal  (cytoplasm)

98. pyridoxal kinase, EC 2.7.1.35
   Pyridoxal + ATP => ADP + H + Pyridoxal-5-phosphate  (cytoplasm)
   Genes: pdxK [STM2435] or pdxY [STM1450]

99. Pyridoxine 5 phosphate synthase
   Nicotinamide-adenine-dinucleotide + 1-deoxy-D-xylulose-5-phosphate + O-Phospho-4-hydroxy-L-threonine => Nicotinamide-adenine-dinucleotide--reduced + H + CO2 + Phosphate + 2 H2O + Pyridoxine-5-phosphate  (cytoplasm)
   Genes: (pdxA [STM0091] or STM0163) and pdxJ [STM2578]

100. pyridoxine 5 phosphate oxidase, EC 1.4.3.5
   O2 + Pyridoxine-5-phosphate => Hydrogen-peroxide + Pyridoxal-5-phosphate  (cytoplasm)
   Genes: pdxH [STM1448]

101. Pyridoxine 5 phosphate phosphatase, EC 3.1.3.74
   H2O + Pyridoxine-5-phosphate => Pyridoxine + Phosphate  (cytoplasm)

102. pyridoxine kinase, EC 2.7.1.35
   Pyridoxine + ATP => ADP + H + Pyridoxine-5-phosphate  (cytoplasm)
   Genes: pdxK [STM2435]

103. nicotinamide nucleotide amidase, EC 3.5.1.42
   H2O + NMN => Ammonium + Nicotinate-D-ribonucleotide  (cytoplasm)

104. NMN nucleosidase, EC 3.2.2.14
   H2O + NMN => H + Nicotinamide + alpha-D-Ribose-5-phosphate  (cytoplasm)

105. sirohydrochlorin ferrochetalase, EC 4.99.1.4
   sirohydrochlorin + Fe2 => Siroheme + 3 H  (cytoplasm)
   Genes: cysG [STM3477]

106. Sirohydrochlorin cobaltochelatase, EC 4.99.1.3
   dihydrosirohydrochlorin + Co2 => Cobalt-precorrin-2 + 2 H  (cytoplasm)
   Genes: cbiK [STM2025] or cysG [STM3477]

107. Cobalt precorrin 2 methyltransferase
   S-Adenosyl-L-methionine + Cobalt-precorrin-2 => Cobalt-precorrin-3 + H + S-Adenosyl-L-homocysteine  (cytoplasm)
   Genes: cbiL [STM2024]

108. Cobalt precorrin 3 C17 methyltransferase
   Cobalt-precorrin-3 + S-Adenosyl-L-methionine => Cobalt-precorrin-4 + S-Adenosyl-L-homocysteine  (cytoplasm)
   Genes: cbiH [STM2027]

109. Cobalt precorrin 4 methyltransferase, EC 2.1.1.271
   S-Adenosyl-L-methionine + Cobalt-precorrin-4 => S-Adenosyl-L-homocysteine + H + Cobalt-precorrin-5a  (cytoplasm)
   Genes: cbiF [STM2029]

110. Cobalt precorrin 5a deacetylation, EC 3.7.1.12
   H2O + Cobalt-precorrin-5a => H + Acetaldehyde + Cobalt-precorrin-5b  (cytoplasm)
   Genes: cbiG [STM2028]

111. Cobalt precorrin 5b methyltransferase, EC 2.1.1.195
   S-Adenosyl-L-methionine + Cobalt-precorrin-5b => S-Adenosyl-L-homocysteine + H + Cobalt-precorrin-6a  (cytoplasm)
   Genes: cbiD [STM2032]

112. Cobalt precorrin 6a reductase
   H + Nicotinamide-adenine-dinucleotide-phosphate--reduced + Cobalt-precorrin-6a => Cobalt-precorrin-6b + Nicotinamide-adenine-dinucleotide-phosphate  (cytoplasm)
   Genes: cbiJ [STM2026]

113. Cobalt precorrin 6b methyltransferase
   Cobalt-precorrin-6b + S-Adenosyl-L-methionine => Cobalt-precorrin-7 + H + S-Adenosyl-L-homocysteine  (cytoplasm)
   Genes: cbiE [STM2031]

114. Cobalt precorrin 7 methyltransferase decarboxylase
   S-Adenosyl-L-methionine + Cobalt-precorrin-7 => S-Adenosyl-L-homocysteine + Cobalt-precorrin-8x + CO2  (cytoplasm)
   Genes: cbiT [STM2030]

115. Cobalt precorrin 8x isomerase, EC 5.4.99.60
   Cobalt-precorrin-8x <=> Cobyrinate  (cytoplasm)
   Genes: cbiC [STM2033]

116. Cobyrinate amidation
   2 L-Glutamine + 2 ATP + 2 H2O + Cobyrinate => 2 H + Cob-II-yrinate-a-c-diamide + 2 Phosphate + 2 ADP + 2 L-Glutamate  (cytoplasm)
   Genes: cbiA [STM2035]

117. O Phospho 4 hydroxy L threonine2 oxoglutarate aminotransferase, EC 2.6.1.52
   2-Oxo-3-hydroxy-4-phosphobutanoate + L-Glutamate <=> O-Phospho-4-hydroxy-L-threonine + 2-Oxoglutarate  (cytoplasm)
   Genes: serC [STM0977]

118. uroporphyrinogen decarboxylase uroporphyrinogen III, EC 4.1.1.37
   Uroporphyrinogen-III + 4 H => Coproporphyrinogen-III + 4 CO2  (cytoplasm)
   Genes: hemE [STM4167]

119. coproporphyrinogen oxidase O2 required, EC 1.3.3.3
   2 H + O2 + Coproporphyrinogen-III => Protoporphyrinogen-IX + 2 CO2 + 2 H2O  (cytoplasm)
   Genes: hemF [STM2451]

120. protoporphyrinogen oxidase aerobic, EC 1.3.3.4
   Protoporphyrinogen-IX + 1.5 O2 => 3 H2O + Protoporphyrin  (cytoplasm)
   Genes: hemG [STM3987]

121. Ferrochelatase, EC 4.99.1.1
   Fe2 + Protoporphyrin => 2 H + Protoheme  (cytoplasm)
   Genes: hemH [STM0489]

122. protoporphyrinogen oxidase anaerobic, EC 1.3.3.4
   3 Fumarate + Protoporphyrinogen-IX => 3 Succinate + Protoporphyrin  (cytoplasm)
   Genes: hemG [STM3987]

123. Oxygen Independent coproporphyrinogen III oxidase, EC 1.3.98.3, 1.3.99.22
   2 S-Adenosyl-L-methionine + Coproporphyrinogen-III => 2 5-Deoxyadenosine + Protoporphyrinogen-IX + 2 CO2 + 2 L-Methionine  (cytoplasm)
   Genes: hemN [STM4004]

124. cob I yrinate a c diamide adenosyltransferase 2
   ATP + Cob-I-yrinate-a-c-diamide + H2O => Adenosyl-cobyrinate-a-c-diamide + Diphosphate + Phosphate  (cytoplasm)
   Genes: eutT [STM2467]

125. FMN adenylyltransferase, EC 2.7.7.2
   H + FMN + ATP => Flavin-adenine-dinucleotide-oxidized + Diphosphate  (cytoplasm)
   Genes: ribF [STM0045]

126. FMN reductase, EC 1.5.1.-, 1.5.1.38, 1.5.1.39
   FMN + Nicotinamide-adenine-dinucleotide-phosphate--reduced + H => Nicotinamide-adenine-dinucleotide-phosphate + Reduced-FMN  (cytoplasm)
   Genes: (cysI [STM2947] and cysJ [STM2948]) or ubiB [STM3979]

127. thiazole phosphate synthesis
   L-Cysteine + ATP + L-Tyrosine + 1-deoxy-D-xylulose-5-phosphate => L-Alanine + H + Diphosphate + CO2 + 4-Hydroxy-benzyl-alcohol + AMP + H2O + 4-Methyl-5-2-phosphoethyl-thiazole  (cytoplasm)
   Genes: nifS [STM2543] and thiF [STM4162] and (thiH [STM4159] and thiG [STM4160]) and thiI [STM0425] and STM4161

128. thiamin pyrophosphatase, EC 3.6.1, 3.6.1.-, 3.6.1.15
   H2O + Thiamine-diphosphate => Phosphate + Thiamin-monophosphate + H  (cytoplasm)
   Genes: ymfB [STM1235]

129. aspartate 1 decarboxylase, EC 4.1.1.11, 4.1.1.15
   H + L-Aspartate => beta-Alanine + CO2  (cytoplasm)
   Genes: panD [STM0180]

130. pantothenate synthase, EC 6.3.2.1
   beta-Alanine + ATP + R-Pantoate => H + Diphosphate + R-Pantothenate + AMP  (cytoplasm)
   Genes: panC [STM0181]

131. pantothenate kinase, EC 2.7.1.33
   R-Pantothenate + ATP => ADP + H + D-4-Phosphopantothenate  (cytoplasm)
   Genes: coaA [STM4139]

132. phosphopantothenate cysteine ligase, EC 6.3.2.5
   L-Cysteine + CTP + D-4-Phosphopantothenate => H + CMP + Diphosphate + N--R-4-Phosphopantothenoyl-L-cysteine  (cytoplasm)
   Genes: dfp [STM3730]

133. phosphopantothenoylcysteine decarboxylase, EC 4.1.1.36
   N--R-4-Phosphopantothenoyl-L-cysteine + H => Pantetheine-4-phosphate + CO2  (cytoplasm)
   Genes: dfp [STM3730]

134. pantetheine phosphate adenylyltransferase, EC 2.7.7.3
   H + ATP + Pantetheine-4-phosphate => Dephospho-CoA + Diphosphate  (cytoplasm)
   Genes: kdtB [STM3725]

135. dephospho CoA kinase, EC 2.7.1.24
   ATP + Dephospho-CoA => ADP + H + Coenzyme-A  (cytoplasm)
   Genes: yacE [STM0140]

136. triphosphoribosyl dephospho CoA synthase, EC 2.4.2.52
   Dephospho-CoA + ATP => 2--5--triphosphoribosyl-3-dephospho-CoA + Adenine  (cytoplasm)
   Genes: citG [STM0619]

137. L aspartate oxidase
   Ubiquinone-8 + L-Aspartate => Ubiquinol-8 + H + Iminoaspartate  (cytoplasm)
   Genes: nadB [STM2641]

138. quinolinate synthase, EC 2.5.1.72
   Dihydroxyacetone-phosphate + Iminoaspartate => Phosphate + 2 H2O + Quinolinate  (cytoplasm)
   Genes: nadA [STM0756]

139. nicotinate nucleotide diphosphorylase carboxylating, EC 2.4.2.19
   2 H + Quinolinate + 5-Phospho-alpha-D-ribose-1-diphosphate => Diphosphate + CO2 + Nicotinate-D-ribonucleotide  (cytoplasm)
   Genes: nadC [STM0145]

140. L aspartate oxidase
   Menaquinone-8 + L-Aspartate => H + Iminoaspartate + Menaquinol-8  (cytoplasm)
   Genes: nadB [STM2641]

141. L aspartate oxidase, EC 1.5.99
   Fumarate + L-Aspartate => H + Succinate + Iminoaspartate  (cytoplasm)
   Genes: nadB [STM2641]

142. L aspartate oxidase, EC 1.4.3.16
   O2 + L-Aspartate => H + Hydrogen-peroxide + Iminoaspartate  (cytoplasm)
   Genes: nadB [STM2641]

143. Biotin sulfoxide reductase, EC 1.-.-.-
   H + d-biotin-d-sulfoxide + Nicotinamide-adenine-dinucleotide-phosphate--reduced => Nicotinamide-adenine-dinucleotide-phosphate + Biotin + H2O  (cytoplasm)
   Genes: bisC [STM3644]

144. Chorismate pyruvate lyase, EC 4.1.3.40
   chorismate => 4-Hydroxybenzoate + Pyruvate  (cytoplasm)
   Genes: ubiC [STM4233]

145. 3 4 Dihydroxy 2 butanone 4 phosphate synthase, EC 4.1.99.12
   D-Ribulose-5-phosphate => Formate + H + 3-4-dihydroxy-2-butanone-4-phosphate  (cytoplasm)
   Genes: ribB [STM3195]

146. riboflavin synthase, EC 2.5.1.78, 2.5.1.9
   3-4-dihydroxy-2-butanone-4-phosphate + 4-1-D-Ribitylamino-5-aminouracil => Phosphate + 2 H2O + 6-7-Dimethyl-8-1-D-ribityl-lumazine  (cytoplasm)
   Genes: ribE [STM1426]

147. riboflavin synthase, EC 2.5.1.9
   2 6-7-Dimethyl-8-1-D-ribityl-lumazine => 4-1-D-Ribitylamino-5-aminouracil + Riboflavin  (cytoplasm)
   Genes: ribH [STM0417]

148. flavin reductase, EC 1.5.1.30, 1.5.1.41
   Nicotinamide-adenine-dinucleotide-phosphate--reduced + H + Riboflavin => Nicotinamide-adenine-dinucleotide-phosphate + Reduced-riboflavin  (cytoplasm)
   Genes: (cysI [STM2947] and cysJ [STM2948]) or ubiB [STM3979]

149. riboflavin kinase, EC 2.7.1.26
   ATP + Riboflavin => ADP + H + FMN  (cytoplasm)
   Genes: ribF [STM0045]

150. 1 Deoxy D xylulose kinase, EC 2.7.1
   1-deoxy-D-xylulose + ATP => ADP + H + 1-deoxy-D-xylulose-5-phosphate  (cytoplasm)
   Genes: xylB [STM3660]

151. GDP diphosphokinase, EC 2.7.6.5
   GDP + ATP => H + Guanosine-3-5-bis-diphosphate + AMP  (cytoplasm)
   Genes: relA [STM2956] or spoT [STM3742]

152. guanosine 3 5 bis diphosphate 3 diphosphatase, EC 3.1.7.2
   H2O + Guanosine-3-5-bis-diphosphate => GDP + Diphosphate  (cytoplasm)
   Genes: spoT [STM3742]

153. glutathione hydralase periplasmic, EC 3.4.19, 3.4.19.13
   Reduced-glutathione + H2O => Cys-Gly + L-Glutamate  (periplasm)
   Genes: ggt [STM3551]

154. GTP cyclohydrolase I, EC 3.5.4.16
   H2O + GTP => H + Formate + 2-Amino-4-hydroxy-6-erythro-1-2-3-trihydroxypropyl-dihydropteridine-triphosphate  (cytoplasm)
   Genes: folE [STM2193]

155. Dihydroneopterin triphosphate pyrophosphatase, EC 3.6.1.67
   H2O + 2-Amino-4-hydroxy-6-erythro-1-2-3-trihydroxypropyl-dihydropteridine-triphosphate => H + Dihydroneopterin-monophosphate + Diphosphate  (cytoplasm)
   Genes: ntpA [STM1900] or mutT [STM0137]

156. Dihydroneopterin monophosphate dephosphorylase, EC 3.6.1, 3.6.1.-
   H2O + Dihydroneopterin-monophosphate => Dihydroneopterin + Phosphate  (cytoplasm)

157. dihydroneopterin aldolase
   Dihydroneopterin => Glycolaldehyde + 6-hydroxymethyl-dihydropterin  (cytoplasm)
   Genes: folB [STM3206]

158. 6 hydroxymethyl dihydropterin pyrophosphokinase, EC 2.7.6.3
   ATP + 6-hydroxymethyl-dihydropterin => AMP + H + 6-hydroxymethyl-dihydropterin-pyrophosphate  (cytoplasm)
   Genes: folK [STM0183]

159. GTP cyclohydrolase II 25drapp, EC 3.5.4.25
   GTP + 3 H2O => 2 H + Diphosphate + Formate + 2-5-Diamino-6-ribosylamino-4-3H-pyrimidinone-5-phosphate  (cytoplasm)
   Genes: ribA [STM1711]

160. diaminohydroxyphosphoribosylaminopryrimidine deaminase 25drapp, EC 3.5.4.26
   H2O + H + 2-5-Diamino-6-ribosylamino-4-3H-pyrimidinone-5-phosphate => Ammonium + 5-Amino-6-5-phosphoribosylamino-uracil  (cytoplasm)
   Genes: ribD [STM0416]

161. 5 amino 6 5 phosphoribosylamino uracil reductase, EC 1.1.1.193
   H + Nicotinamide-adenine-dinucleotide-phosphate--reduced + 5-Amino-6-5-phosphoribosylamino-uracil => 5-Amino-6-5-phosphoribitylamino-uracil + Nicotinamide-adenine-dinucleotide-phosphate  (cytoplasm)
   Genes: ribD [STM0416]

162. pyrimidine phosphatase, EC 3.1.3.-, 3.1.3.104
   5-Amino-6-5-phosphoribitylamino-uracil + H2O => Phosphate + 4-1-D-Ribitylamino-5-aminouracil  (cytoplasm)

163. GTP diphosphokinase, EC 2.7.6.5
   GTP + ATP => H + AMP + Guanosine-3-diphosphate-5-triphosphate  (cytoplasm)
   Genes: relA [STM2956]

164. guanosine 5 triphosphate 3 diphosphate diphosphatase, EC 3.6.1.11, 3.6.1.40
   H2O + Guanosine-3-diphosphate-5-triphosphate => H + Guanosine-3-5-bis-diphosphate + Phosphate  (cytoplasm)
   Genes: gppA [STM3913]

165. hydroxyethylthiazole kinase, EC 2.7.1.50
   ATP + 4-Methyl-5-2-hydroxyethyl-thiazole => ADP + H + 4-Methyl-5-2-phosphoethyl-thiazole  (cytoplasm)
   Genes: thiM [STM2147]

166. hydroxymethylpyrimidine kinase ATP, EC 2.7.1.49
   4-Amino-5-hydroxymethyl-2-methylpyrimidine + ATP => 4-Amino-2-methyl-5-phosphomethylpyrimidine + H + ADP  (cytoplasm)
   Genes: thiD [STM2146] or pdxK [STM2435]

167. isochorismate synthase, EC 5.4.4.2
   chorismate <=> Isochorismate  (cytoplasm)
   Genes: menF [STM2310]

168. isochorismatase, EC 3.3.2.1
   H2O + Isochorismate => 2-3-Dihydro-2-3-dihydroxybenzoate + Pyruvate  (cytoplasm)
   Genes: entB [STM0597]

169. Isochorismate Synthase
   chorismate => Isochorismate  (cytoplasm)
   Genes: entC [STM0595] or menF [STM2310]

170. 3 methyl 2 oxobutanoate hydroxymethyltransferase, EC 2.1.2.11
   H2O + 3-Methyl-2-oxobutanoate + 5-10-Methylenetetrahydrofolate => 2-Dehydropantoate + 5-6-7-8-Tetrahydrofolate  (cytoplasm)
   Genes: panB [STM0182]

171. 2 dehydropantoate 2 reductase, EC 1.1.1.169
   Nicotinamide-adenine-dinucleotide-phosphate--reduced + 2-Dehydropantoate + H => Nicotinamide-adenine-dinucleotide-phosphate + R-Pantoate  (cytoplasm)
   Genes: ilvC [STM3909] or apbA [STM0434] or STM2573

172. NAD synthase nh3, EC 6.3.1.5, 6.3.5.1
   Ammonium + ATP + Deamino-NAD => H + Diphosphate + AMP + Nicotinamide-adenine-dinucleotide  (cytoplasm)
   Genes: nadE [STM1310]

173. L seryl adenylate synthase
   L-Serine + H + ATP <=> L-seryl-AMP + Diphosphate  (cytoplasm)
   Genes: entF [STM0588]

174. thiamine kinase, EC 2.7.1.89
   Thiamin + ATP => Thiamin-monophosphate + ADP + H  (cytoplasm)
   Genes: ycfN [STM1208]

175. L threonine kinase, EC 2.7.1.177
   L-Threonine + ATP => H + ADP + L-Threonine-O-3-phosphate  (cytoplasm)
   Genes: pduX [STM2058]

176. L threonine phosphate decarboxylase, EC 4.1.1.81
   L-Threonine-O-3-phosphate + H => D-1-Aminopropan-2-ol-O-phosphate + CO2  (cytoplasm)
   Genes: cobD [STM0644]

177. 1 amino 2 propanol kinase
   ATP + R-1-Amino-2-propanol => ADP + D-1-Aminopropan-2-ol-O-phosphate  (cytoplasm)